Riboflavin metabolism in Paenibacillus polymyxa M1
Subsystem of Path2Models BMID000000142660, a genome-scale metabolic model of Paenibacillus polymyxa M1. It holds 9 reactions and 5 genes.
The model assigns no subsystems; reactions are grouped by the KEGG pathway of their KEGG reaction, so a group may be only a fragment of its pathway. Arrows are two-way because the pipeline did not curate directions.

reaction | equation | compartment | EC | gene rule | PMID
MNXR55426_i: ATP:FMN adenylyltransferase | H(+) + ATP + flavin mononucleotide ⇌ diphosphate(3-) + FAD | intracellular | 2.7.7.2 | PPM_1936 | -
MNXR2835_i: GTP 7,8-8,9-dihydrolase (diphosphate-forming) | 3 H2O + GTP ⇌ 2 H(+) + diphosphate(3-) + formate + 2,5-diamino-4-hydroxy-6-(5-phosphonatoribosylamino)pyrimidine(3-) | intracellular | 3.5.4.25 | PPM_2982 | -
MNXR55201_i: D-ribulose 5-phosphate formate-lyase (L-3,4-dihydroxybutan-2-one 4-phosphate-forming) | H(+) + 1-deoxy-L-glycero-tetrulose 4-phosphate + formate ⇌ D-ribulose 5-phosphate(2-) | intracellular | 4.1.99.12 | PPM_2982 | -
MNXR55877_i: ATP:riboflavin 5'-phosphotransferase | H(+) + flavin mononucleotide + ADP ⇌ riboflavin + ATP | intracellular | 2.7.1.26 | PPM_1936 | -
MNXR4584_i: 6,7-Dimethyl-8-(1-D-ribityl)lumazine:6,7-dimethyl-8-(1-D-ribityl)lumazine 2,3-butanediyltransferase | H(+) + riboflavin + 5-amino-6-(D-ribitylamino)uracil ⇌ H(+) + 2 6,7-dimethyl-8-(1-D-ribityl)lumazine | intracellular | 2.5.1.9 | PPM_2983 | -
MNXR55878_i: 5-amino-6-(D-ribitylamino)uracil butanedionetransferase | H(+) + 6,7-dimethyl-8-(1-D-ribityl)lumazine + 2 H2O + phosphate ⇌ H(+) + 1-deoxy-L-glycero-tetrulose 4-phosphate + 5-amino-6-(D-ribitylamino)uracil | intracellular | 2.5.1.78, 2.5.1.9 | PPM_2981 | -
MNXR57281_i: CTP:riboflavin 5'-phosphotransferase | H(+) + CDP + flavin mononucleotide ⇌ riboflavin + CTP(3-) | intracellular | 2.7.1.161 | PPM_1936 | -
MNXR55424_i: FMNH2:NADP+ oxidoreductase | 2 H(+) + flavin mononucleotide + NADPH ⇌ FMNH2 + NADP(+) | intracellular | 1.5.1.-, 1.5.1.29, 1.5.1.38, 1.5.1.39 | PPM_2088 | -
MNXR55427_i: FMNH2:NAD+ oxidoreductase | 2 H(+) + NADH(2-) + flavin mononucleotide ⇌ FMNH2 + NAD(+) | intracellular | 1.5.1.-, 1.5.1.29, 1.5.1.39, 1.5.1.41, 1.5.1.42 | PPM_2088 | -